Mycolic acid biosynthesis - Acinetobacter sp. LUNF3
KEGG pathway acif00074
Organism: Acinetobacter sp. LUNF3 (Prokaryotes > Bacteria > other Gammaproteobacteria > Acinetobacter)
Derived from the reference map by orthology, which does not show that the pathway is active here.
Only part of this genome's gene assignments is listed here.
Class: Metabolism > Lipid metabolism

[Reactions]
- Malonyl-CoA + Acyl-carrier protein => Malonyl-[acyl-carrier protein]. Malonyl-CoA + Acyl-carrier protein <=> CoA + Malonyl-[acyl-carrier protein] (R01626, EC 2.3.1.39). Catalysed by [acyl-carrier-protein] S-malonyltransferase: fabD (MN200_12545).
